One subsystem of KBase model GCF_000250675.2, a genome-scale metabolic model of Nocardia brasiliensis ATCC 700358: 3 reactions and 2 genes.
The model file names no subsystems; reactions are grouped by the subsystem or pathway that their identifiers have in BiGG, VMH, KEGG or MetaCyc, so a group may be only a fragment of its pathway.

- 2 Geranylgeranyl diphosphate -> PPi + H+ + Prephytoene diphosphate in the cytosol. Geranylgeranyl-diphosphate:geranylgeranyl-diphosphate geranylgeranyltransferase (EC 2.5.1.32, 2.5.1.99), encoded by O3I_RS11720 and O3I_RS23525.
- Prephytoene diphosphate -> PPi + H+ + 15-cis-Phytoene in the cytosol. prephytoene diphosphate:geranylgeranyl-diphosphate geranylgeranyltransferase (EC 2.5.1.32), encoded by O3I_RS11720 and O3I_RS23525.
- Prephytoene diphosphate -> PPi + H+ + Phytoene in the cytosol. prephytoene diphosphate:geranylgeranyl-diphosphate geranylgeranyltransferase (EC 2.5.1.32), encoded by O3I_RS11720 and O3I_RS23525.

Genes: O3I_RS11720, O3I_RS23525

Subsystem: Carotenoid biosynthesis